One subsystem of Brevundimonas-naejangsanensis (paromita98/RECONSTRUCTION-OF-GENOME-SCALE-METABOLIC-MODEL), a genome-scale metabolic model of Brevundimonas naejangsanensis: 3 reactions and 2 genes.

reaction | equation | compartment | EC | gene rule | PMID
cytochrome oxidase bd (ubiquinol-8: 2 protons) (periplasm) | 2 H+ [cytosol] + 0.5 O2 [cytosol] + Ubiquinol-8 [cytosol] -> H2O [cytosol] + 2 H+ [extracellular space] + Ubiquinone-8 [cytosol] | several | 7.1.1.7, 1.10.3.14 | NZ_CP032707_1_2098841_2100388 and NZ_CP032707_1_2100436_2101557 | -
pyruvic (cytochrome b1) dehydrogenase | H2O + Pyruvate + Ubiquinone-8 -> CO2 + Acetate + Ubiquinol-8 | cytosol | 1.2.5.1, 1.2.2.2 | - | -
ubiquinol oxidase | 4 H+ [cytosol] + O2 [cytosol] + 2 Ubiquinol-8 [cytosol] -> 2 H2O [cytosol] + 4 H+ [extracellular space] + 2 Ubiquinone-8 [cytosol] | several | 7.1.1.7, 1.10.3.14 | NZ_CP032707_1_2098841_2100388 and NZ_CP032707_1_2100436_2101557 | -

Subsystem: pyruvate to cytochrome bd oxidase electron transfer